One subsystem of SRR9205715.asm1 (Gibbons-Lab/2021_microbiome_course_data), a genome-scale metabolic model of an organism or community that the file does not name: 6 reactions and 6 genes.
The model file names no subsystems; reactions are grouped by the subsystem or pathway that their identifiers have in BiGG, VMH, KEGG or MetaCyc, so a group may be only a fragment of its pathway.

- H2O + Se-Adenosylselenohomocysteine → Adenosine + Selenohomocysteine in the cytosol. Se-Adenosylselenohomocysteine hydrolase (EC 3.3.1.1), encoded by k141_123_317.
- H2O + Se-Adenosylselenohomocysteine ⇌ Adenosine + Selenohomocysteine in the cytosol. Se-Adenosylselenohomocysteine hydrolase (EC 3.3.1.1), encoded by k141_123_317.
- ATP + H+ + Selenate → Adenylylselenate + Diphosphate in the cytosol. Selenate adenylyltransferase (EC 2.7.7.4), encoded by k141_14_27 or (k141_14_25 and k141_14_26).
- Adenylylselenate + ATP → 3'-Phosphoadenylylselenate + ADP + H+ in the cytosol. Adenylyl-selenate kinase (EC 2.7.1.25), encoded by k141_14_27 or (k141_14_25 and k141_14_26).
- O-Acetyl-L-serine + Selenide → Acetate + Selenocysteine in the cytosol. O3-Acetyl-L-serine acetate-lyase (adding hydrogen sulfide), cytosol (EC 2.5.1.47), encoded by k141_123_32.
- NADPH + Selenocysteine → L-Alanine + NADP+ + Selenide in the cytosol. Selenocysteine lyase (nadph), encoded by k141_155_71.

Subsystem: Selenoamino acid metabolism